Tryptophan metabolism in Planctomyces limnophilus (strain ATCC 43296 / DSM 3776 / IFAM 1008 / 290)
Subsystem of Path2Models BMID000000140690, a genome-scale metabolic model of Planctomyces limnophilus (strain ATCC 43296 / DSM 3776 / IFAM 1008 / 290). It holds 10 reactions and 5 genes.
The model assigns no subsystems; reactions are grouped by the KEGG pathway of their KEGG reaction, so a group may be only a fragment of its pathway. Arrows are two-way because the pipeline did not curate directions.

1. 3-(indol-3-yl)pyruvate carboxy-lyase [(2-indol-3-yl)acetaldehyde-forming] (MNXR3106_i), EC 4.1.1.43, 4.1.1.74
   H(+) + 3-(indol-3-yl)pyruvate ⇌ CO(2) + indole-3-acetaldehyde  (intracellular)
   Genes: Plim_0887

2. 2-oxoadipate dehydrogenase complex (MNXR103_i), EC 1.2.1.52, 1.2.4.2, 1.8.1.4, 2.3.1.61
   CoA + 2-oxoadipate(2-) + NAD(+) ⇌ NADH(2-) + CO(2) + glutaryl-CoA(5-)  (intracellular)
   Genes: Plim_0622

3. Indole-3-acetaldehyde:NAD+ oxidoreductase (MNXR654_i), EC 1.2.1.3
   H2O + indole-3-acetaldehyde + NAD(+) ⇌ 2 H(+) + NADH(2-) + indole-3-acetate  (intracellular)
   Genes: Plim_1868

4. 5-Hydroxyindoleacetaldehyde:NAD+ oxidoreductase (MNXR275_i), EC 1.2.1.3
   2 H(+) + NADH(2-) + (5-hydroxyindol-3-yl)acetate ⇌ (5-hydroxyindol-3-yl)acetaldehyde + H2O + NAD(+)  (intracellular)
   Genes: Plim_1868

5. 5-Hydroxytryptamine:oxygen oxidoreductase(deaminating)(flavin-containing) (MNXR276_i), EC 1.4.3.21, 1.4.3.22, 1.4.3.4
   H(+) + H2O + serotonin + dioxygen ⇌ H(+) + (5-hydroxyindol-3-yl)acetaldehyde + NH4(+) + hydrogen peroxide  (intracellular)
   Genes: Plim_2381

6. 5-hydroxyindoleacetaldehyde:oxygen oxidoreductase (MNXR274_i), EC 1.2.3.1
   H(+) + (5-hydroxyindol-3-yl)acetate + hydrogen peroxide ⇌ (5-hydroxyindol-3-yl)acetaldehyde + H2O + dioxygen  (intracellular)
   Genes: Plim_1868

7. 5-Hydroxykynurenamine:oxygen oxidoreductase(deaminating)(flavin-containing) (MNXR280_i), EC 1.4.3.4
   H2O + 5-hydroxykynurenamine + dioxygen ⇌ NH4(+) + H2O + hydrogen peroxide + quinoline-4,6-diol  (intracellular)
   Genes: Plim_2381

8. 3-Hydroxykynurenamine:oxygen oxidoreductase(deaminating)(flavin-containing) (MNXR54910_i), EC 1.4.3.4
   dioxygen + 3-Hydroxykynurenamine ⇌ NH4(+) + hydrogen peroxide + quinoline-4,8-diol  (intracellular)
   Genes: Plim_2381

9. Tryptamine:oxygen oxidoreductase(deaminating) (MNXR5148_i), EC 1.4.3.21, 1.4.3.22, 1.4.3.4
   H(+) + H2O + dioxygen + tryptaminium ⇌ H(+) + NH4(+) + hydrogen peroxide + indole-3-acetaldehyde  (intracellular)
   Genes: Plim_2381

10. R02670 (MNXR46091_i), EC 1.11.1.21, 1.11.1.6
   2 H(+) + 2 hydrogen peroxide + 2 superoxide + Cinnavalininate ⇌ 2 3-hydroxyanthranilate + 4 dioxygen  (intracellular)
   Genes: Plim_1663